Unassigned in Proteus mirabilis ATCC 29906
Subsystem of AGORA2 Proteus mirabilis ATCC 29906, a genome-scale metabolic model of Proteus mirabilis ATCC 29906, version 2.01. It holds 5 reactions and 5 genes.
Reactions are grouped by the subsystem they have in other AGORA2 strains.

1. Propanoate:CoA ligase (AMP-forming) irreversible (r0318i)
   ATP + H+ + Propionate → Propinol adenylate + Diphosphate  (cytoplasm)
   Genes: g.2021.peg.2882

2. Propinol Adenylate:Coa Ligase (AMP-Forming) Ec:6.2.1.17 Ec:6.2.1.1 (r0220)
   Propinol adenylate + CoA ⇌ AMP + H+ + Propanoyl-CoA  (cytoplasm)
   Genes: g.2021.peg.2882
   MetaNetX MNXR5630

3. ATP:(R)-Glycerate 3-Phosphotransferase Ec:2.7.1.31 (r0339)
   ATP + D-glycerate → 3-Phospho-D-glycerate + ADP + H+  (cytoplasm)
   Genes: g.2021.peg.1282 or g.2021.peg.1053
   MetaNetX MNXR2756

4. Isocitrate:NADP+ Oxidoreductase (Decarboxylating) Ec:1.1.1.42 (r0422)
   Isocitrate + NADP+ ⇌ oxalatosuccinate(3-) + H+ + NADPH  (cytoplasm)
   Genes: g.2021.peg.812 or g.2021.peg.2489
   KEGG R01899; MetaNetX MNXR105340

5. Oxalosuccinate:NADP+ Oxidoreductase (Decarboxylating) Ec:1.1.1.42 (r0082)
   oxalatosuccinate(3-) + H+ → 2-Oxoglutarate + CO2  (cytoplasm)
   Genes: g.2021.peg.2489 or g.2021.peg.812
   KEGG R00268; MetaNetX MNXR105305